Methionine and cysteine metabolism in Escherichia coli P0298942 7
Subsystem of AGORA2 Escherichia coli P0298942 7, a genome-scale metabolic model of Escherichia coli P0298942 7, version 2.01. It holds 20 reactions and 22 genes.

reaction | equation | compartment | EC | gene rule | PMID
5MTHCYST: Methyltransferase | 5 Methyltetrahydropteroyltri L glutamate + S-Adenosyl-L-homocysteine + H+ <-> S-Adenosyl-L-methionine + Tetrahydropteroyltri L glutamate | cytosol | 2.1.1.- | ECP02989427_RS20555 | -
AHCYSNS_r: S-adenosylhomocysteine nucleosidase reversible | S-Adenosyl-L-homocysteine + H2O <-> Adenine + S-Ribosyl-L-homocysteine | cytosol | 3.2.2.9 | ECP02989427_RS00750 and ECP02989427_RS00750 | -
RHCCE: S-ribosylhomocysteine cleavage enzyme | S-Ribosyl-L-homocysteine -> 4,5-dihydroxy-2,3-pentanedione + L-homocysteine | cytosol | 4.4.1.21 | ECP02989427_RS14265 | -
CYSTS: Cystathionine Beta-Synthase | L-homocysteine + L-serine -> L-cystathionine + H2O | cytosol | 4.2.1.22 | 1116144.3.2499_5.peg or 1116144.3.2505_7.peg | -
CYSTL: cystathionine b-lyase | L-cystathionine + H2O -> L-homocysteine + Ammonium + Pyruvate | cytosol | 4.4.1.8 | 1116144.3.3264_18.peg | -
METS: Methionine Synthase | 5-Methyltetrahydrofolate + L-homocysteine -> H+ + L-methionine + 5,6,7,8-Tetrahydrofolate | cytosol | 2.1.1.13 | 1116144.3.4264.peg | -
METAT: Methionine Adenosyltransferase | ATP + H2O + L-methionine -> S-Adenosyl-L-methionine + phosphate + Diphosphate | cytosol | 2.5.1.6 | ECP02989427_RS15570 | -
METSOXR1r: L-methionine-S-oxide reductase, reversible | L-Methionine Sulfoxide + Reduced thioredoxin <-> H2O + L-methionine + Oxidized thioredoxin | cytosol | 1.8.4.13, 1.8.4.14 | ECP02989427_RS22680 | -
CYSS3r: cysteine synthase (Thiosulfate) | O-Acetyl-L-serine + Reduced thioredoxin + thiosulfate(2-) <-> Acetate + L-cysteine + H+ + Sulfite + Oxidized thioredoxin | cytosol | 2.5.1.47 | ECP02989427_RS12640 | -
CYSDS: Cysteine Desulfhydrase | L-cysteine + H2O -> Hydrogen sulfide + Ammonium + Pyruvate | cytosol | 4.4.1.1 | ECP02989427_RS16465 | -
CYSS: cysteine synthase | O-Acetyl-L-serine + Hydrogen sulfide -> Acetate + L-cysteine + H+ | cytosol | 2.5.1.47 | 1116144.3.2499_5.peg or 1116144.3.2505_7.peg | -
METB1: O-Acetyl-L-homoserine succinate-lyase (adding cysteine) | O-Acetyl-L-homoserine + L-cysteine -> Acetate + L-cystathionine + H+ | cytosol | 2.5.1.48 | 1116144.3.4187.peg | -
SHSL1r: O-succinylhomoserine lyase reversible | L-cysteine + O-Succinyl-L-homoserine <-> L-cystathionine + H+ + Succinate | cytosol | 4.2.99.9 | ECP02989427_RS21105 | -
SHSL4r: O-succinylhomoserine lyase (elimination), reversible | H2O + O-Succinyl-L-homoserine <-> 2-Oxobutanoate + H+ + Ammonium + Succinate | cytosol | 4.2.99.9 | ECP02989427_RS21105 | -
MTHPTGHM: 5 methyltetrahydropteroyltriglutamate homocysteine S methyltransferase | 5 Methyltetrahydropteroyltri L glutamate + L-homocysteine -> L-methionine + Tetrahydropteroyltri L glutamate | cytosol | 2.1.1.14 | 1116144.3.4072_18.peg | -
HSST: homoserine O-succinyltransferase | L-homoserine + Succinyl-CoA -> CoA + O-Succinyl-L-homoserine | cytosol | 2.3.1.46 | 1116144.3.4256.peg | -
RE3009C | Phosphoadenosine phosphosulfate + Reduced thioredoxin -> 2 H+ + adenosine 3,5-bismonophosphate(4-) + Sulfite + Oxidized thioredoxin | cytosol | - | unknown gene and ECP02989427_RS14630 | -
SERATi: Serine acetyltransferase (EC 2.3.1.30) | Acetyl-CoA + L-serine -> O-Acetyl-L-serine + CoA | cytosol | 2.3.1.30 | 1116144.3.338_4.peg or 1116144.3.3842_1.peg | -
UNK3: 2-keto-4-methylthiobutyrate transamination | 2-keto-4-methylthiobutyrate + L-glutamate -> 2-Oxoglutarate + L-methionine | cytosol | 2.6.1.5, 2.6.1.57 | ECP02989427_RS03070 | -
r0060: L-Serine Ammonia-Lyase Ec:4.3.1.17 | L-serine -> Ammonium + Pyruvate | cytosol | 4.3.1.17 | (ECP02989427_RS17015 or ECP02989427_RS09825 or ECP02989427_RS14830) and (ECP02989427_RS09825 or ECP02989427_RS17015 or ECP02989427_RS14830) | -

Genes: ECP02989427_RS20555, ECP02989427_RS00750, ECP02989427_RS16465, 1116144.3.2499_5.peg, 1116144.3.2505_7.peg, ECP02989427_RS12640, 1116144.3.3264_18.peg, 1116144.3.4256.peg, ECP02989427_RS15570, 1116144.3.4187.peg, 1116144.3.4264.peg, ECP02989427_RS22680, 1116144.3.4072_18.peg, ECP02989427_RS14630, ECP02989427_RS14265, 1116144.3.338_4.peg, 1116144.3.3842_1.peg, ECP02989427_RS21105, ECP02989427_RS03070, ECP02989427_RS17015, ECP02989427_RS09825, ECP02989427_RS14830